Pathway: D-Amino acid metabolism - Leptolyngbya sp. PCC 7376
KEGG pathway lep00470
Organism: Leptolyngbya sp. PCC 7376 (Prokaryotes > Bacteria > Cyanobacteriota > Picosynechococcus)
Derived from the reference map by orthology, which does not show that the pathway is active here.
Class: Metabolism > Metabolism of other amino acids

Reactions:
  L-Alanine <=> D-Alanine (R00401, EC 5.1.1.1). Catalysed by alanine racemase: Lepto7376_2422.
  D-Alanine => D-Alanyl-D-alanine. ATP + 2 D-Alanine <=> ADP + Orthophosphate + D-Alanyl-D-alanine (R01150, EC 6.3.2.4). Catalysed by D-alanine-D-alanine ligase: Lepto7376_2125, Lepto7376_2367.
  D-Glutamine => D-Glutamate. D-Glutamine + H2O <=> D-Glutamate + Ammonia (R01579, EC 3.5.1.2). Catalysed by phosphoribosylformylglycinamidine synthase subunit PurQ / glutaminase: Lepto7376_0862.
  D-Glutamate => UDP-N-acetylmuramoyl-L-alanyl-D-glutamate. ATP + UDP-N-acetylmuramoyl-L-alanine + D-Glutamate <=> ADP + Orthophosphate + UDP-N-acetylmuramoyl-L-alanyl-D-glutamate (R02783, EC 6.3.2.9). Catalysed by UDP-N-acetylmuramoylalanine--D-glutamate ligase: Lepto7376_1386.
  L-Glutamate <=> D-Glutamate (R00260, EC 5.1.1.3). Catalysed by glutamate racemase: Lepto7376_1653.
  LL-2,6-Diaminoheptanedioate <=> meso-2,6-Diaminoheptanedioate (R02735, EC 5.1.1.7). Catalysed by diaminopimelate epimerase: Lepto7376_1109.
  meso-2,6-Diaminoheptanedioate => L-Lysine. meso-2,6-Diaminoheptanedioate <=> L-Lysine + CO2 (R00451, EC 4.1.1.20). Catalysed by diaminopimelate decarboxylase: Lepto7376_4503.
